AGORA2 Actinobacillus pleuropneumoniae serovar 2 str 4226: genome-scale metabolic model of Actinobacillus pleuropneumoniae serovar 2 str 4226 (version 2.01)
AGORA2 reconstructs the metabolism of human-associated microbes: drafts from KBase/ModelSEED refined with the DEMETER pipeline (Heinken et al. 2023, PMID 36658342).

The model has 1754 reactions, 1683 metabolites and 932 genes. Metabolites by compartment: cytosol 1371, extracellular space 156, periplasm 156.

Subsystems (reactions, genes):
- Transport, periplasmatic: 303, 0
- Exchange/demand reaction: 172, 108
- Glycerophospholipid metabolism: 141, 45
- Fatty acid synthesis: 132, 11
- Nucleotide interconversion: 73, 56
- Cell wall biosynthesis: 39, 41
- Lipopolysaccharide biosynthesis: 30, 28
- Folate metabolism: 29, 27
- Valine, leucine, and isoleucine metabolism: 28, 26
- Methionine and cysteine metabolism: 28, 31
- Glycolysis/gluconeogenesis: 27, 36
- Reactions with no subsystem: 27, 11
- Arginine and proline metabolism: 26, 38
- Pyruvate metabolism: 26, 40
- Ubiquinone and other terpenoid-quinone biosynthesis: 25, 17
- Xenobiotics metabolism: 25, 24
- NAD metabolism: 23, 16
- Pentose phosphate pathway: 21, 26
- Flavonoid, isoflavonoid, and polyphenol metabolism: 20, 14
- Pyrimidine synthesis: 20, 17
- Fatty acid oxidation: 19, 12
- Aminosugar metabolism: 19, 27
- Terpenoid backbone biosynthesis: 19, 17
- Fructose and mannose metabolism: 18, 33
- Peptide metabolism: 18, 5
- Glycine, serine, alanine, and threonine metabolism: 18, 21
- Biotin metabolism: 17, 15
- Citric acid cycle: 16, 22
- Tryptophan metabolism: 16, 22
- Lysine metabolism: 15, 19
- Starch and sucrose metabolism: 15, 11
- Pentose and glucuronate interconversions: 14, 18
- Vitamin B2 metabolism: 14, 13
- Histidine metabolism: 14, 15
- Pyrimidine catabolism: 13, 12
- Phenylalanine metabolism: 13, 19
- Vitamin B6 metabolism: 12, 17
- Miscellaneous: 12, 18
- Purine synthesis: 12, 15
- CoA synthesis: 11, 9
- Vitamin B12 metabolism: 11, 4
- Sulfur metabolism: 11, 15
- Purine catabolism: 9, 9
- Urea cycle: 8, 8
- Alanine and aspartate metabolism: 8, 10
- Galactose metabolism: 8, 13
- Thiamine metabolism: 8, 15
- Inositol phosphate metabolism: 8, 7
- Propanoate metabolism: 7, 16
- Tyrosine metabolism: 7, 10
- Beta-alanine metabolism: 7, 12
- Nucleotide sugar metabolism: 7, 14
- Glutamate metabolism: 7, 7
- Heme synthesis: 7, 6
- Glyoxylate and dicarboxylate metabolism: 6, 12
- Methane metabolism: 5, 4
- Glutathione metabolism: 5, 10
- Drug metabolism: 5, 3
- Cholesterol metabolism: 5, 4
- Steroid metabolism: 4, 6
- Nucleotide salvage pathway: 4, 7
- N-glycan degradation: 4, 5
- Phenylpropanoid biosynthesis: 4, 2
- O-glycan degradation: 4, 1
- Geraniol degradation: 4, 9
- Vitamin A metabolism: 4, 5
- Zeatin biosynthesis: 3, 3
- Aminobenzoate degradation: 3, 4
- Sphingolipid metabolism: 3, 5
- Tetrahydrobiopterin metabolism: 3, 4
- Squalene and cholesterol synthesis: 3, 4
- Bile acid metabolism: 3, 1
- Nitrogen metabolism: 3, 4
- Fatty acid biosynthesis: 3, 1
- ROS detoxification: 3, 7
- Toluene degradation: 2, 2
- Ascorbate and aldarate metabolism: 2, 4
- Atrazine degradation: 2, 2
- Oxidative phosphorylation: 2, 3
- Nicotine degradation: 2, 2
- Primary amine metabolism: 2, 2
- tRNA Charging: 2, 3
- Histone phosphorylation: 2, 4
- Limonene and pinene degradation: 2, 4
- Unassigned: 2, 5
- Isoquinoline alkaloid biosynthesis: 2, 3
- Selenoamino acid metabolism: 2, 3
- Taurine and hypotaurine metabolism: 2, 3
- Others: 2, 4
- Butanoate metabolism: 1, 1
- Carbon fixation pathways in prokaryotes: 1, 1
- Plant polysaccharide degradation: 1, 1
- C5-branched dibasic acid metabolism: 1, 1
- Heparan sulfate degradation: 1, 1
- Glycosphingolipid metabolism: 1, 2
- D-Arginine and D-ornithine metabolism: 1, 1
- Cyanoamino acid metabolism: 1, 2
- Lipoate metabolism: 1, 1
- Carbon fixation in photosynthetic organisms: 1, 1
- CoA catabolism: 1, 1
- Bile acid synthesis: 1, 2